One subsystem of Lactobacillus rhamnosus strain Lrh20 (Tjmoutinho/Lactobacillus), a genome-scale metabolic model of Lacticaseibacillus rhamnosus: 8 reactions and 11 genes.
The model file names no subsystems; reactions are grouped by the subsystem or pathway that their identifiers have in BiGG, VMH, KEGG or MetaCyc, so a group may be only a fragment of its pathway.

reaction | equation | compartment | EC | gene rule | PMID
(S)-2-Methyl-3-oxopropanoyl-CoA:pyruvate carboxyltransferase | Pyruvate + D-methylmalonyl-CoA ⇌ Oxaloacetate + Propionyl-CoA | cytosol | 2.1.3.1 | 47715_._145_._peg_._1325 | -
Malonyl-CoA:pyruvate carboxytransferase | Pyruvate + Malonyl-CoA ⇌ Acetyl-CoA + Oxaloacetate | cytosol | 2.1.3.1 | 47715_._145_._peg_._1325 | -
propanoyl-CoA:formate C-propanoyltransferase | CoA + 2-Oxobutyrate ⇌ Formate + Propionyl-CoA | cytosol | 2.3.1.-, 2.3.1.54 | 47715_._145_._peg_._1285 | -
propanoyl-CoA:phosphate propanoyltransferase | Phosphate + Propionyl-CoA ⇌ CoA + Propionyl phosphate | cytosol | 2.3.1.-, 2.3.1.222, 2.3.1.8 | 47715_._145_._peg_._1236 | -
ATP:propanoate phosphotransferase | ATP + Propionate ⇌ ADP + Propionyl phosphate | cytosol | 2.7.2.1, 2.7.2.15 | 47715_._145_._peg_._205 or 47715_._145_._peg_._2303 | -
3-oxopropanoate:NADP+ oxidoreductase (CoA-malonylating) | NADP + CoA + 3-Oxopropanoate ⇌ NADPH + H+ + Malonyl-CoA | cytosol | 1.2.1.-, 1.2.1.18, 1.2.1.75 | 47715_._145_._peg_._1889 | -
(S)-Methylmalonyl-CoA hydrolase | H2O + D-methylmalonyl-CoA ⇌ CoA + H+ + Methylmalonate | cytosol | 3.1.2.17 | 47715_._145_._peg_._2781 | -
2-Hydroxybutyrate:NAD+ oxidoreductase | NAD + 2-Hydroxybutyrate ⇌ NADH + H+ + 2-Oxobutyrate | cytosol | 1.1.1.27 | 47715_._145_._peg_._1560 or 47715_._145_._peg_._1628 or 47715_._145_._peg_._322 or 47715_._145_._peg_._728 | -

Genes: 47715_._145_._peg_._1325, 47715_._145_._peg_._1285, 47715_._145_._peg_._1889, 47715_._145_._peg_._1236, 47715_._145_._peg_._205, 47715_._145_._peg_._2303, 47715_._145_._peg_._2781, 47715_._145_._peg_._1560, 47715_._145_._peg_._1628, 47715_._145_._peg_._322, 47715_._145_._peg_._728

Subsystem: Propanoate metabolism